Reactions with no subsystem in Limosilactobacillus reuteri (part 1 of 2)
Subsystem of Lactobacillus reuteri strain KLR3002 (Tjmoutinho/Lactobacillus), a genome-scale metabolic model of Limosilactobacillus reuteri. It holds 274 reactions and 193 genes.

1. N-Acyl-L-aspartate amidohydrolase (rxn00390_c), EC 3.5.1.15
   H2O + N-Acyl-L-aspartate <-> L-Aspartate + Carboxylic acid  (cytosol)
   Genes: 1598_._299_._peg_._219

2. aminopeptidase (rxn12637_c), EC 3.4.13.18
   H2O + gly-asp-L <-> Glycine + L-Aspartate  (cytosol)
   Genes: 1598_._299_._peg_._253 or 1598_._299_._peg_._1031

3. Gly-Phe aminopeptidase (rxn12846_c), EC 3.4.11.2
   H2O + Gly-Phe <-> Glycine + L-Phenylalanine  (cytosol)
   Genes: 1598_._299_._peg_._253 or 1598_._299_._peg_._1031

4. aminopeptidase (rxn12641_c), EC 3.4.13.18
   H2O + L-alanylglycine <-> Glycine + L-Alanine  (cytosol)
   Genes: 1598_._299_._peg_._253 or 1598_._299_._peg_._1031

5. Gly-Try aminopeptidase (rxn12847_c), EC 3.4.11.2
   H2O + Gly-Tyr <-> Glycine + L-Tyrosine  (cytosol)
   Genes: 1598_._299_._peg_._253 or 1598_._299_._peg_._1031

6. aminopeptidase (rxn12646_c), EC 3.4.13.18
   H2O + Gly-Gln <-> Glycine + L-Glutamine  (cytosol)
   Genes: 1598_._299_._peg_._253 or 1598_._299_._peg_._1031

7. Gly-Cys aminopeptidase (rxn12844_c), EC 3.4.11.2
   H2O + Gly-Cys <-> Glycine + L-Cysteine  (cytosol)
   Genes: 1598_._299_._peg_._253 or 1598_._299_._peg_._1031

8. methionyl aminopeptidase (rxn12634_c)
   H2O + gly-glu-L <-> L-Glutamate + Glycine  (cytosol)
   Genes: 1598_._299_._peg_._253 or 1598_._299_._peg_._1031

9. 10-Formyltetrahydrofolate:L-glutamate ligase (ADP-forming) (rxn01210_c), EC 6.3.2.12, 6.3.2.17
   ATP + L-Glutamate + 10-Formyltetrahydrofolate -> ADP + Phosphate + H+ + 10-Formyl-THF-L-glutamate  (cytosol)
   Genes: (1598_._299_._peg_._580 or 1598_._299_._peg_._936) and (1598_._299_._peg_._580 or 1598_._299_._peg_._936)

10. methionyl aminopeptidase (rxn12640_c)
   H2O + ala-L-glu-L <-> L-Glutamate + L-Alanine  (cytosol)
   Genes: 1598_._299_._peg_._253 or 1598_._299_._peg_._1031

11. 4-Hydroxy-L-glutamate:2-oxoglutarate aminotransferase (rxn02339_c), EC 2.6.1.23
   2-Oxoglutarate + 4-Hydroxy-L-glutamate <-> L-Glutamate + 4-Hydroxy-2-oxoglutarate  (cytosol)
   Genes: 1598_._299_._peg_._254 or 1598_._299_._peg_._536 or 1598_._299_._peg_._631

12. ATP:L-glutamate 1-phosphotransferase (rxn00181_c), EC 2.7.2.13
   ATP + L-Glutamate + H+ <-> ADP + L-Glutamyl 1-phosphate  (cytosol)
   Genes: 1598_._299_._peg_._437

13. GramPositiveBiomass auto biomass (bio1)
   41.2914 ATP + 0.00793966 NAD + 0.00793966 NADP + 0.00793966 CoA + 0.00793966 FAD + 0.00793966 Pyridoxal phosphate + 0.00793966 S-Adenosyl-L-methionine + 0.261005 L-Glutamate + 0.00793966 Heme + 0.00793966 Mn2+ + 0.409331 Glycine + 0.00793966 Zn2+ + 0.267561 L-Alanine + 0.0424026 GTP + 0.323695 L-Lysine + 0.148326 L-Aspartate + 0.00793966 GSH + 0.00793966 Sulfate + 0.193398 L-Arginine + 0.0261242 CTP + 0.261005 L-Glutamine + 0.216753 L-Serine + 0.00793966 TPP + 0.00793966 Cu2+ + 0.113498 L-Methionine + 0.0282247 UTP + 0.00793966 Ca2+ + 0.0544956 L-Tryptophan + 0.176189 L-Phenylalanine + 41.257 H+ + 0.11104 L-Tyrosine + 0.056954 L-Cysteine + 0.00793966 Tetrahydrofolate + 0.00793966 Cl- + 0.34746 L-Leucine + 0.0164592 dATP + 0.00793966 Putrescine + 0.0819482 L-Histidine + 0.161028 L-Proline + 0.148326 L-Asparagine + 0.00793966 Co2+ + 0.307716 L-Valine + 0.186842 L-Threonine + 0.00793966 Calomide + 0.00793966 10-Formyltetrahydrofolate + 0.00793966 K+ + 0.00793966 Riboflavin + 0.0104173 dGTP + 0.00793966 Mg + 0.00793966 Spermidine + 0.270429 L-Isoleucine + 0.00793966 5-Methyltetrahydrofolate + 0.0104173 dCTP + 0.0164592 TTP + 0.00793966 Siroheme + 0.00180606 Bactoprenyl diphosphate + 0.00793966 Fe2+ + 0.00793966 fe3 + 0.00180606 tcam + 0.00793966 ACP + 0.00793966 2-Demethylmenaquinone 8 + 0.00793966 Menaquinone 8 + 0.00858713 phosphatidylethanolamine dioctadecanoyl + 0.00858713 Phosphatidylglycerol dioctadecanoyl + 0.00793966 Ubiquinone-8 + 0.00180606 Peptidoglycan polymer (n subunits) + 0.00180606 glycerol teichoic acid (n=45), linked, unsubstituted + 0.00180606 glycerol teichoic acid (n=45), linked, D-ala substituted + 0.00180606 glycerol teichoic acid (n=45), linked, glucose substituted + 0.00858713 Diisoheptadecanoylphosphatidylethanolamine + 0.00858713 Dianteisoheptadecanoylphosphatidylethanolamine + 0.00858713 Diisoheptadecanoylphosphatidylglycerol + 0.00858713 Dianteisoheptadecanoylphosphatidylglycerol + 0.00180606 Stearoyllipoteichoic acid (n=24), linked, unsubstituted + 0.00180606 Isoheptadecanoyllipoteichoic acid (n=24), linked, unsubstituted + 0.00180606 Anteisoheptadecanoyllipoteichoic acid (n=24), linked, unsubstituted + 0.00180606 Stearoyllipoteichoic acid (n=24), linked, glucose substituted + 0.00180606 Isoheptadecanoyllipoteichoic acid (n=24), linked, glucose substituted + 0.00180606 Anteisoheptadecanoyllipoteichoic acid (n=24), linked, glucose substituted + 0.00180606 Stearoyllipoteichoic acid (n=24), linked, N-acetyl-D-glucosamine + 0.00180606 Isoheptadecanoyllipoteichoic acid (n=24), linked, N-acetyl-D-glucosamine + 0.00180606 Anteisoheptadecanoyllipoteichoic acid (n=24), linked, N-acetyl-D-glucosamine + 0.00180606 Stearoyllipoteichoic acid (n=24), linked, D-alanine substituted + 0.00180606 Isoheptadecanoyllipoteichoic acid (n=24), linked, D-alanine substituted + 0.00180606 Anteisoheptadecanoyllipoteichoic acid (n=24), linked, D-alanine substituted + 0.00858713 Stearoylcardiolipin (B. subtilis) + 0.00858713 Isoheptadecanoylcardiolipin (B. subtilis) + 0.00858713 Anteisoheptadecanoylcardiolipin (B. subtilis) + Protein biosynthesis + DNA replication + RNA transcription -> 45.354 H2O + 41.257 ADP + 41.2491 Phosphate + 0.184899 PPi + 0.00793966 Dimethylbenzimidazole + 0.00793966 Cobinamide + Biomass + 0.00793966 apo-ACP + 0.00722423 Peptidoglycan polymer (n-1 subunits)  (cytosol)

14. Peptidoglycan subunit synthesis (rxn10199_c)
   Undecaprenyl-diphospho-N-acetylmuramoyl--N-acetylglucosamine-L-ala-D-glu-meso-2-6-diaminopimeloyl-D-ala-D-ala + Peptidoglycan polymer (n-1 subunits) <-> Bactoprenyl diphosphate + Peptidoglycan polymer (n subunits)  (cytosol)
   Genes: 1598_._299_._peg_._1782 or 1598_._299_._peg_._2072

15. Teichoic acid (unsubstituted) export (rxn10194_c), EC 3.6.3.40
   Prenol-45n teichoic acid + Peptidoglycan polymer (n-1 subunits) -> H+ + Undecaprenylphosphate + glycerol teichoic acid (n=45), linked, unsubstituted  (cytosol)

16. Teichoic acid (glucose substituted) export (rxn10195_c), EC 3.6.3.40
   Prenol-45n teichoic acid-glucose substituted + Peptidoglycan polymer (n-1 subunits) -> H+ + Undecaprenylphosphate + glycerol teichoic acid (n=45), linked, glucose substituted  (cytosol)

17. Teichoic acid (D-alanine substituted) export (rxn10196_c), EC 3.6.3.40
   Prenol-45n teichoic acid-alanine substituted + Peptidoglycan polymer (n-1 subunits) -> H+ + Undecaprenylphosphate + glycerol teichoic acid (n=45), linked, D-ala substituted  (cytosol)

18. methionyl aminopeptidase (rxn12644_c)
   H2O + ala-L-Thr-L <-> L-Alanine + L-Threonine  (cytosol)
   Genes: 1598_._299_._peg_._253 or 1598_._299_._peg_._1031

19. aminopeptidase (rxn12639_c), EC 3.4.13.18
   H2O + Ala-Gln <-> L-Alanine + L-Glutamine  (cytosol)
   Genes: 1598_._299_._peg_._253 or 1598_._299_._peg_._1031

20. aminopeptidase (rxn12633_c), EC 3.4.13.18
   H2O + ala-L-asp-L <-> L-Alanine + L-Aspartate  (cytosol)
   Genes: 1598_._299_._peg_._253 or 1598_._299_._peg_._1031

21. aminopeptidase (rxn12642_c), EC 3.4.13.18
   H2O + Ala-His <-> L-Alanine + L-Histidine  (cytosol)
   Genes: 1598_._299_._peg_._253 or 1598_._299_._peg_._1031

22. methionyl aminopeptidase (rxn12636_c)
   H2O + H+ + met-L-ala-L <-> L-Alanine + L-Methionine  (cytosol)
   Genes: 1598_._299_._peg_._253 or 1598_._299_._peg_._1031

23. aminopeptidase (rxn12635_c), EC 3.4.13.18
   H2O + Gly-Met <-> Glycine + L-Methionine  (cytosol)
   Genes: 1598_._299_._peg_._253 or 1598_._299_._peg_._1031

24. Gly-Leu aminopeptidase (rxn12845_c), EC 3.4.11.2
   H2O + Gly-Leu <-> Glycine + L-Leucine  (cytosol)
   Genes: 1598_._299_._peg_._253 or 1598_._299_._peg_._1031

25. Glycodeoxycholate amidohydrolase (rxn03094_c), EC 3.5.1.24
   H2O + Glycodeoxycholate <-> Glycine + Deoxycholate  (cytosol)
   Genes: 1598_._299_._peg_._1160 or 1598_._299_._peg_._568

26. methionyl aminopeptidase (rxn12645_c)
   H2O + gly-asn-L <-> Glycine + L-Asparagine  (cytosol)
   Genes: 1598_._299_._peg_._253 or 1598_._299_._peg_._1031

27. Taurodeoxycholate amidohydrolase (rxn03095_c), EC 3.5.1.24
   H2O + Taurodeoxycholate <-> Taurine + Deoxycholate  (cytosol)
   Genes: 1598_._299_._peg_._1160 or 1598_._299_._peg_._568

28. thiazole phosphate synthesis (rxn09310_c)
   ATP + L-Tyrosine + L-Cysteine + 1-deoxy-D-xylulose5-phosphate -> H2O + CO2 + PPi + AMP + L-Alanine + 2 H+ + 4-Methyl-5--2-phosphoethyl-thiazole + 4-Hydroxy-benzylalcohol  (cytosol)
   Genes: 1598_._299_._peg_._614

29. O-Acylcarnitine acylhydrolase (rxn06062_c), EC 3.1.1.28
   H2O + O-Acylcarnitine <-> Carboxylic acid + H+ + Carnitine  (cytosol)
   Genes: 1598_._299_._peg_._588

30. rxn07056 (rxn07056_c), EC 3.5.1.1, 3.5.1.12, 3.5.1.19
   H2O + Amide <-> NH3 + Carboxylic acid  (cytosol)
   Genes: 1598_._299_._peg_._1833

31. palmitoyl-lipoteichoic acid synthesis (n=24), linked, glucose substituted (rxn10298_c), EC 2.4.1.52
   24 UDP-glucose + Palmitoyllipoteichoic acid (n=24), linked, unsubstituted <-> 24 UDP + Palmitoyllipoteichoic acid (n=24), linked, glucose substituted  (cytosol)
   Genes: 1598_._299_._peg_._909

32. [Acyl-carrier-protein] acetyltransferase (rxn05457_c)
   CoA + Myristoyl-ACP <-> Myristoyl-CoA + ACP  (cytosol)
   Genes: 1598_._299_._peg_._1519

33. stearyl-ACP:[acyl-carrier-protein] transferase (rxn05459_c), EC 2.3.1.3
   CoA + H+ + Octodecanoyl-ACP <-> strcoa + ACP  (cytosol)
   Genes: 1598_._299_._peg_._1519

34. 13-methyl-tetra-decanoyl-ACP:[acyl-carrier-protein] transferase (rxn05453_c), EC 2.3.1.0
   CoA + 2 H+ + 13-methyl-tetra-decanoyl-ACP <-> fa3coa + ACP  (cytosol)
   Genes: 1598_._299_._peg_._1519

35. 2-methylbutanoyl-CoA:[acyl-carrier-protein] transferase (rxn05358_c), EC 2.3.1.0
   2-Methylbutyryl-CoA + ACP <-> CoA + H+ + 2-methylbutyryl-ACP  (cytosol)
   Genes: 1598_._299_._peg_._1519

36. 4-methyl-3-oxo-hexanoyl-ACP:malonyl-[acyl-carrier-protein] C-acyltransferase (decarboxylating) (rxn05359_c), EC 2.3.1.0
   Malonyl-acyl-carrierprotein- + 2-methylbutyryl-ACP -> CO2 + ACP + 4-methyl-3-oxo-hexanoyl-ACP  (cytosol)
   Genes: 1598_._299_._peg_._1517 and 1598_._299_._peg_._1521

37. 2-methylpropionyl-CoA:[acyl-carrier-protein] transferase (rxn05408_c), EC 2.3.1.0
   Isobutyryl-CoA + ACP <-> CoA + H+ + isobutyryl-ACP  (cytosol)
   Genes: 1598_._299_._peg_._1519

38. 2-methylpropionyl-ACP:malonyl-[acyl-carrier-protein] C-acyltransferase (decarboxylating) (rxn05409_c), EC 2.3.1.0
   Malonyl-acyl-carrierprotein- + isobutyryl-ACP -> CO2 + ACP + 4-methyl-3-oxo-pentanoyl-ACP  (cytosol)
   Genes: 1598_._299_._peg_._1517 and 1598_._299_._peg_._1521

39. 14-methyl-hexa-decanoyl-ACP:[acyl-carrier-protein] transferase (rxn05452_c), EC 2.3.1.0
   CoA + 2 H+ + 14-methyl-hexa-decanoyl-ACP <-> fa12coa + ACP  (cytosol)
   Genes: 1598_._299_._peg_._1519

40. anteisoheptadecanoyl-glycerol-3-phosphate O-acyltransferase (rxn10206_c), EC 2.3.1.15
   Glycerol-3-phosphate + fa12coa -> CoA + 1-anteisoheptadecanoyl-sn-glycerol 3-phosphate  (cytosol)

41. anteisoheptadecanoyl-1-acylglycerol-3-phosphate O-acyltransferase (rxn10215_c), EC 2.3.1.51
   fa12coa + 1-anteisoheptadecanoyl-sn-glycerol 3-phosphate -> CoA + H+ + 1,2-dianteisoheptadecanoyl-sn-glycerol 3-phosphate  (cytosol)

42. anteisoheptadecanoyl-Diacylglycerol kinase (rxn10254_c), EC 2.7.1.107
   ATP + 1,2-Dianteisoheptadecanoyl-sn-glycerol <-> ADP + 1,2-dianteisoheptadecanoyl-sn-glycerol 3-phosphate  (cytosol)
   Genes: 1598_._299_._peg_._1841

43. anteisoheptadecanoyl-phosphatidate cytidylyltransferase (rxn10221_c), EC 2.7.7.41
   CTP + 1,2-dianteisoheptadecanoyl-sn-glycerol 3-phosphate <-> PPi + H+ + CDP-1,2-dianteisoheptadecanoylglycerol  (cytosol)
   Genes: 1598_._299_._peg_._102

44. anteisoheptadecanoyl-CDPdiacylglycerol:sn-glycerol-3-phosphate 3-phosphatidyltransferase (rxn10260_c), EC 2.7.8.5
   Glycerol-3-phosphate + CDP-1,2-dianteisoheptadecanoylglycerol <-> CMP + Dianteisoheptadecanoylphosphatidylglycerophosphate  (cytosol)
   Genes: 1598_._299_._peg_._925

45. anteisoheptadecanoyl-Phosphatidylglycerophosphate phosphohydrolase (rxn10266_c), EC 3.1.3.27
   H2O + Dianteisoheptadecanoylphosphatidylglycerophosphate -> Phosphate + H+ + Dianteisoheptadecanoylphosphatidylglycerol  (cytosol)

46. anteisoheptadecanoyl-cardiolipin synthase (rxn10338_c)
   2 Dianteisoheptadecanoylphosphatidylglycerol -> Glycerol + Anteisoheptadecanoylcardiolipin (B. subtilis)  (cytosol)

47. Glycerophosphodiester phosphodiesterase (Glycerophosphoglycerol) (rxn08669_c), EC 3.1.4.46
   H2O + Glycerophosphoglycerol <-> H+ + Glycerol-3-phosphate + Glycerol  (cytosol)
   Genes: 1598_._299_._peg_._956

48. isopentadecanoyl-CDPdiacylglycerol:sn-glycerol-3-phosphate 3-phosphatidyltransferase (rxn10262_c), EC 2.7.8.5
   Glycerol-3-phosphate + CDP-1,2-diisopentadecanoylglycerol <-> CMP + Diisopentadecanoylphosphatidylglycerophosphate  (cytosol)
   Genes: 1598_._299_._peg_._925

49. anteisopentadecanoyl-CDPdiacylglycerol:sn-glycerol-3-phosphate 3-phosphatidyltransferase (rxn10263_c), EC 2.7.8.5
   Glycerol-3-phosphate + CDP-1,2-dianteisopentadecanoylglycerol <-> CMP + Dianteisopentadecanoylphosphatidylglycerophosphate  (cytosol)
   Genes: 1598_._299_._peg_._925

50. Phosphatidylglycerol synthase (n-C16:0) (rxn09111_c), EC 2.7.8.5
   Glycerol-3-phosphate + CDP-1,2-dihexadecanoylglycerol <-> CMP + Phosphatidylglycerophosphate dihexadecanoyl  (cytosol)
   Genes: 1598_._299_._peg_._925

51. Phosphatidylglycerol synthase (n-C18:1) (rxn09114_c), EC 2.7.8.5
   Glycerol-3-phosphate + CDP-1,2-dioctadec-11-enoylglycerol <-> CMP + Phosphatidylglycerophosphate dioctadec-11-enoyl  (cytosol)
   Genes: 1598_._299_._peg_._925

52. isohexadecanoyl-CDPdiacylglycerol:sn-glycerol-3-phosphate 3-phosphatidyltransferase (rxn10264_c), EC 2.7.8.5
   Glycerol-3-phosphate + CDP-1,2-diisohexadecanoylglycerol <-> CMP + Diisohexadecanoylphosphatidylglycerophosphate  (cytosol)
   Genes: 1598_._299_._peg_._925

53. Phosphatidylglycerol synthase (n-C18:0) (rxn09113_c), EC 2.7.8.5
   Glycerol-3-phosphate + CDP-1,2-dioctadecanoylglycerol <-> CMP + Phosphatidylglycerophosphate dioctadecanoyl  (cytosol)
   Genes: 1598_._299_._peg_._925

54. Phosphatidylglycerol synthase (n-C14:1) (rxn09110_c), EC 2.7.8.5
   Glycerol-3-phosphate + CDP-1,2-ditetradec-7-enoylglycerol <-> CMP + Phosphatidylglycerophosphate ditetradec-7-enoyl  (cytosol)
   Genes: 1598_._299_._peg_._925

55. Phosphatidylglycerol synthase (n-C14:0) (rxn09109_c), EC 2.7.8.5
   Glycerol-3-phosphate + CDP-1,2-ditetradecanoylglycerol <-> CMP + Phosphatidylglycerophosphate ditetradecanoyl  (cytosol)
   Genes: 1598_._299_._peg_._925

56. isoheptadecanoyl-CDPdiacylglycerol:sn-glycerol-3-phosphate 3-phosphatidyltransferase (rxn10259_c), EC 2.7.8.5
   Glycerol-3-phosphate + CDP-1,2-diisoheptadecanoylglycerol <-> CMP + Diisoheptadecanoylphosphatidylglycerophosphate  (cytosol)
   Genes: 1598_._299_._peg_._925

57. isoheptadecanoyl-Phosphatidylglycerophosphate phosphohydrolase (rxn10265_c), EC 3.1.3.27
   H2O + Diisoheptadecanoylphosphatidylglycerophosphate -> Phosphate + H+ + Diisoheptadecanoylphosphatidylglycerol  (cytosol)

58. isoheptadecanoyl-cardiolipin synthase (rxn10337_c)
   2 Diisoheptadecanoylphosphatidylglycerol -> Glycerol + Isoheptadecanoylcardiolipin (B. subtilis)  (cytosol)

59. isotetradecanoyl-CDPdiacylglycerol:sn-glycerol-3-phosphate 3-phosphatidyltransferase (rxn10261_c), EC 2.7.8.5
   Glycerol-3-phosphate + CDP-1,2-diisotetradecanoylglycerol <-> CMP + Diisotetradecanoylphosphatidylglycerophosphate  (cytosol)
   Genes: 1598_._299_._peg_._925

60. Phosphatidylglycerol synthase (n-C12:0) (rxn09108_c), EC 2.7.8.5
   Glycerol-3-phosphate + CDP-1,2-didodecanoylglycerol <-> CMP + Phosphatidylglycerophosphate didodecanoyl  (cytosol)
   Genes: 1598_._299_._peg_._925

61. Phosphatidylglycerol synthase (n-C16:1) (rxn09112_c), EC 2.7.8.5
   Glycerol-3-phosphate + CDP-1,2-dihexadec-9-enoylglycerol <-> CMP + Phosphatidylglycerophosphate dihexadec-9-enoyl  (cytosol)
   Genes: 1598_._299_._peg_._925

62. Lysophospholipase L2 (2-acylglycerophosphotidate, n-C18:0) (rxn08822_c), EC 3.1.1.5
   2 H+ + Glycerol-3-phosphate + ocdca -> H2O + 2-octadecanoyl-sn-glycerol 3-phosphate  (cytosol)

63. Phospholipase A1 (phosphatidate, n-C18:0) (periplasm) (rxn09128_c), EC 3.1.1.32
   H+ + ocdca + 2-octadecanoyl-sn-glycerol 3-phosphate -> H2O + 1,2-dioctadecanoyl-sn-glycerol 3-phosphate  (cytosol)

64. CDP-diacylglycerol synthetase (n-C18:0) (rxn08311_c), EC 2.7.7.41
   CTP + 1,2-dioctadecanoyl-sn-glycerol 3-phosphate <-> PPi + H+ + CDP-1,2-dioctadecanoylglycerol  (cytosol)
   Genes: 1598_._299_._peg_._102

65. diacylglycerol kinase (n-C18:0) (rxn08299_c), EC 2.7.1.107
   ATP + 1,2-Diacyl-sn-glycerol dioctadecanoyl <-> ADP + 1,2-dioctadecanoyl-sn-glycerol 3-phosphate  (cytosol)
   Genes: 1598_._299_._peg_._1841

66. isoheptadecanoyl-glycerol-3-phosphate O-acyltransferase (rxn10205_c), EC 2.3.1.15
   Glycerol-3-phosphate + fa11coa -> CoA + 1-isoheptadecanoyl-sn-glycerol 3-phosphate  (cytosol)

67. isoheptadecanoyl-1-acylglycerol-3-phosphate O-acyltransferase (rxn10214_c), EC 2.3.1.51
   fa11coa + 1-isoheptadecanoyl-sn-glycerol 3-phosphate -> CoA + H+ + 1,2-diisoheptadecanoyl-sn-glycerol 3-phosphate  (cytosol)

68. isoheptadecanoyl-Diacylglycerol kinase (rxn10253_c), EC 2.7.1.107
   ATP + 1,2-Diisoheptadecanoyl-sn-glycerol <-> ADP + 1,2-diisoheptadecanoyl-sn-glycerol 3-phosphate  (cytosol)
   Genes: 1598_._299_._peg_._1841

69. isoheptadecanoyl-phosphatidate cytidylyltransferase (rxn10220_c), EC 2.7.7.41
   CTP + 1,2-diisoheptadecanoyl-sn-glycerol 3-phosphate <-> PPi + H+ + CDP-1,2-diisoheptadecanoylglycerol  (cytosol)
   Genes: 1598_._299_._peg_._102

70. isoheptadecanoyl-CDPdiacylglycerol-serine O-phosphatidyltransferase (rxn10226_c), EC 2.7.8.8
   L-Serine + CDP-1,2-diisoheptadecanoylglycerol -> CMP + 2 H+ + Diisoheptadecanoylphosphatidylserine  (cytosol)

71. isoheptadecanoyl-phosphatidylserine decarboxylase (rxn10232_c), EC 4.1.1.65
   2 H+ + Diisoheptadecanoylphosphatidylserine -> CO2 + Diisoheptadecanoylphosphatidylethanolamine  (cytosol)

72. anteisoheptadecanoyl-CDPdiacylglycerol-serine O-phosphatidyltransferase (rxn10227_c), EC 2.7.8.8
   L-Serine + CDP-1,2-dianteisoheptadecanoylglycerol -> CMP + 2 H+ + Dianteisoheptadecanoylphosphatidylserine  (cytosol)

73. anteisoheptadecanoyl-phosphatidylserine decarboxylase (rxn10233_c), EC 4.1.1.65
   2 H+ + Dianteisoheptadecanoylphosphatidylserine -> CO2 + Dianteisoheptadecanoylphosphatidylethanolamine  (cytosol)

74. 12-methyl-tetra-decanoyl-ACP:[acyl-carrier-protein] transferase (rxn05451_c), EC 2.3.1.0
   CoA + 2 H+ + 12-methyl-tetra-decanoyl-ACP <-> fa4coa + ACP  (cytosol)
   Genes: 1598_._299_._peg_._1519

75. 12-methyl-tridecanoyl-ACP:[acyl-carrier-protein] transferase (rxn05455_c), EC 2.3.1.0
   CoA + 2 H+ + 12-methyl-tridecanoyl-ACP <-> fa1coa + ACP  (cytosol)
   Genes: 1598_._299_._peg_._1519

76. 15-methyl-hexa-decanoyl-ACP:[acyl-carrier-protein] transferase (rxn05454_c), EC 2.3.1.0
   CoA + 2 H+ + 15-methyl-hexa-decanoyl-ACP <-> fa11coa + ACP  (cytosol)
   Genes: 1598_._299_._peg_._1519

77. 14-methyl-pentadecanoyl-ACP:[acyl-carrier-protein] transferase (rxn05456_c), EC 2.3.1.0
   CoA + 2 H+ + 14-methyl-pentadecanoyl-ACP <-> fa6coa + ACP  (cytosol)
   Genes: 1598_._299_._peg_._1519

78. 3-methylbutanoyl-CoA:[acyl-carrier-protein] transferase (rxn05383_c), EC 2.3.1.0
   Isovaleryl-CoA + ACP <-> CoA + H+ + isovaleryl-ACP  (cytosol)
   Genes: 1598_._299_._peg_._1519

79. 3-methylbutanoyl-ACP:malonyl-[acyl-carrier-protein] C-acyltransferase (decarboxylating) (rxn05384_c), EC 2.3.1.0
   Malonyl-acyl-carrierprotein- + isovaleryl-ACP -> CO2 + ACP + 5-methyl-3-oxo-hexanoyl-ACP  (cytosol)
   Genes: 1598_._299_._peg_._1517 and 1598_._299_._peg_._1521

80. 5-methyl-3-oxo-hexanoyl-ACP:NADP+ oxidoreductase (rxn05385_c), EC 1.1.1.0
   NADPH + H+ + 5-methyl-3-oxo-hexanoyl-ACP -> NADP + 5-methyl-3-hydroxy-hexanoyl-ACP  (cytosol)

81. 5-methyl-3-hydroxy-hexanoyl-ACP hydro-lyase (rxn05386_c), EC 4.2.1.0
   5-methyl-3-hydroxy-hexanoyl-ACP -> H2O + 5-methyl-trans-hex-2-enoyl-ACP  (cytosol)

82. 5-methyl-trans-hex-2-enoyl-ACP:NAD+ oxidoreductase (A-specific) (rxn05439_c), EC 1.3.1.0
   NADH + H+ + 5-methyl-trans-hex-2-enoyl-ACP -> NAD + 5-methyl-hexanoyl-ACP  (cytosol)
   Genes: 1598_._299_._peg_._1511

83. 5-methyl-hexanoyl-ACP:malonyl-[acyl-carrier-protein] C-acyltransferase (decarboxylating) (rxn05388_c), EC 2.3.1.0
   Malonyl-acyl-carrierprotein- + 5-methyl-hexanoyl-ACP -> CO2 + ACP + 7-methyl-3-oxo-octanoyl-ACP  (cytosol)
   Genes: 1598_._299_._peg_._1517 and 1598_._299_._peg_._1521

84. 7-methyl-3-oxo-octanoyl-ACP:NADP+ oxidoreductase (rxn05389_c), EC 1.1.1.0
   NADPH + H+ + 7-methyl-3-oxo-octanoyl-ACP -> NADP + 7-methyl-3-hydroxy-octanoyl-ACP  (cytosol)

85. 7-methyl-3-hydroxy-octanoyl-ACP hydro-lyase (rxn05390_c), EC 4.2.1.0
   7-methyl-3-hydroxy-octanoyl-ACP -> H2O + 7-methyl-trans-oct-2-enoyl-ACP  (cytosol)

86. 7-methyl-trans-oct-2-enoyl-ACP:NAD+ oxidoreductase (A-specific) (rxn05440_c), EC 1.3.1.0
   NADH + H+ + 7-methyl-trans-oct-2-enoyl-ACP -> NAD + 7-methyl-octanoyl-ACP  (cytosol)
   Genes: 1598_._299_._peg_._1511

87. 7-methyl-octanoyl-ACP:malonyl-[acyl-carrier-protein] C-acyltransferase (decarboxylating) (rxn05392_c), EC 2.3.1.0
   Malonyl-acyl-carrierprotein- + 7-methyl-octanoyl-ACP -> CO2 + ACP + 9-methyl-3-oxo-decanoyl-ACP  (cytosol)
   Genes: 1598_._299_._peg_._1517 and 1598_._299_._peg_._1521

88. 9-methyl-3-oxo-decanoyl-ACP:NADP+ oxidoreductase (rxn05393_c), EC 1.1.1.0
   NADPH + H+ + 9-methyl-3-oxo-decanoyl-ACP -> NADP + 9-methyl-3-hydroxy-decanoyl-ACP  (cytosol)

89. 9-methyl-3-hydroxy-decanoyl-ACP hydro-lyase (rxn05394_c), EC 4.2.1.0
   9-methyl-3-hydroxy-decanoyl-ACP -> H2O + 9-methyl-trans-dec-2-enoyl-ACP  (cytosol)

90. 9-methyl-trans-dec-2-enoyl-ACP:NAD+ oxidoreductase (A-specific) (rxn05441_c), EC 1.3.1.0
   NADH + H+ + 9-methyl-trans-dec-2-enoyl-ACP -> NAD + 9-methyl-decanoyl-ACP  (cytosol)
   Genes: 1598_._299_._peg_._1511

91. 9-methyl-decanoyl-ACP:malonyl-[acyl-carrier-protein] C-acyltransferase (decarboxylating) (rxn05396_c), EC 2.3.1.0
   Malonyl-acyl-carrierprotein- + 9-methyl-decanoyl-ACP -> CO2 + ACP + 11-methyl-3-oxo-dodecanoyl-ACP  (cytosol)
   Genes: 1598_._299_._peg_._1517 and 1598_._299_._peg_._1521

92. 11-methyl-3-oxo-dodecanoyl-ACP:NADP+ oxidoreductase (rxn05397_c), EC 1.1.1.0
   NADPH + H+ + 11-methyl-3-oxo-dodecanoyl-ACP -> NADP + 11-methyl-3-hydroxy-dodecanoyl-ACP  (cytosol)

93. 11-methyl-3-hydroxy-dodecanoyl-ACP hydro-lyase (rxn05398_c), EC 4.2.1.0
   11-methyl-3-hydroxy-dodecanoyl-ACP -> H2O + 11-methyl-trans-dodec-2-enoyl-ACP  (cytosol)

94. 11-methyl-trans-dodec-2-enoyl-ACP:NAD+ oxidoreductase (A-specific) (rxn05442_c), EC 1.3.1.0
   NADH + H+ + 11-methyl-trans-dodec-2-enoyl-ACP -> NAD + 11-methyl-dodecanoyl-ACP  (cytosol)
   Genes: 1598_._299_._peg_._1511

95. 11-methyl-dodecanoyl-ACP:malonyl-[acyl-carrier-protein] C-acyltransferase (decarboxylating) (rxn05400_c), EC 2.3.1.0
   Malonyl-acyl-carrierprotein- + 11-methyl-dodecanoyl-ACP -> CO2 + ACP + 13-methyl-3-oxo-tetra-decanoyl-ACP  (cytosol)
   Genes: 1598_._299_._peg_._1517 and 1598_._299_._peg_._1521

96. 13-methyl-3-oxo-tetra-decanoyl-ACP:NADP+ oxidoreductase (rxn05401_c), EC 1.1.1.0
   NADPH + H+ + 13-methyl-3-oxo-tetra-decanoyl-ACP -> NADP + 13-methyl-3-hydroxy-tetra-decanoyl-ACP  (cytosol)

97. 13-methyl-3-hydroxy-tetra-decanoyl-ACP hydro-lyase (rxn05402_c), EC 4.2.1.0
   13-methyl-3-hydroxy-tetra-decanoyl-ACP -> H2O + 13-methyl-trans-tetra-dec-2-enoyl-ACP  (cytosol)

98. 13-methyl-trans-tetra-dec-2-enoyl-ACP:NAD+ oxidoreductase (A-specific) (rxn05443_c), EC 1.3.1.0
   NADH + H+ + 13-methyl-trans-tetra-dec-2-enoyl-ACP -> NAD + 13-methyl-tetra-decanoyl-ACP  (cytosol)
   Genes: 1598_._299_._peg_._1511

99. 13-methyl-tetra-decanoyl-ACP:malonyl-[acyl-carrier-protein] C-acyltransferase (decarboxylating) (rxn05404_c), EC 2.3.1.0
   Malonyl-acyl-carrierprotein- + 13-methyl-tetra-decanoyl-ACP -> CO2 + ACP + 15-methyl-3-oxo-hexa-decanoyl-ACP  (cytosol)
   Genes: 1598_._299_._peg_._1517 and 1598_._299_._peg_._1521

100. 15-methyl-3-oxo-hexa-decanoyl-ACP:NADP+ oxidoreductase (rxn05405_c), EC 1.1.1.0
   NADPH + H+ + 15-methyl-3-oxo-hexa-decanoyl-ACP -> NADP + 15-methyl-3-hydroxy-hexa-decanoyl-ACP  (cytosol)

101. 15-methyl-3-hydroxy-hexa-decanoyl-ACP hydro-lyase (rxn05406_c), EC 4.2.1.0
   15-methyl-3-hydroxy-hexa-decanoyl-ACP -> H2O + 15-methyl-trans-hexa-dec-2-enoyl-ACP  (cytosol)

102. 15-methyl-trans-hexa-dec-2-enoyl-ACP:NAD+ oxidoreductase (A-specific) (rxn05444_c), EC 1.3.1.0
   NADH + H+ + 15-methyl-trans-hexa-dec-2-enoyl-ACP -> NAD + 15-methyl-hexa-decanoyl-ACP  (cytosol)
   Genes: 1598_._299_._peg_._1511

103. 4-methyl-3-oxo-hexanoyl-ACP:NADP+ oxidoreductase (rxn05360_c), EC 1.1.1.0
   NADPH + H+ + 4-methyl-3-oxo-hexanoyl-ACP -> NADP + 4-methyl-3-hydroxy-hexanoyl-ACP  (cytosol)

104. 4-methyl-3-hydroxy-hexanoyl-ACP hydro-lyase (rxn05361_c), EC 4.2.1.0
   4-methyl-3-hydroxy-hexanoyl-ACP -> H2O + 4-methyl-trans-hex-2-enoyl-ACP  (cytosol)

105. 4-methyl-trans-hex-2-enoyl-ACP:NAD+ oxidoreductase (A-specific) (rxn05433_c), EC 1.3.1.0
   NADH + H+ + 4-methyl-trans-hex-2-enoyl-ACP -> NAD + 4-methyl-hexanoyl-ACP  (cytosol)
   Genes: 1598_._299_._peg_._1511

106. 4-methyl-hexanoyl-ACP:malonyl-[acyl-carrier-protein] C-acyltransferase (decarboxylating) (rxn05363_c), EC 2.3.1.0
   Malonyl-acyl-carrierprotein- + 4-methyl-hexanoyl-ACP -> CO2 + ACP + 6-methyl-3-oxo-octanoyl-ACP  (cytosol)
   Genes: 1598_._299_._peg_._1517 and 1598_._299_._peg_._1521

107. 6-methyl-3-oxo-octanoyl-ACP:NADP+ oxidoreductase (rxn05364_c), EC 1.1.1.0
   NADPH + H+ + 6-methyl-3-oxo-octanoyl-ACP -> NADP + 6-methyl-3-hydroxy-octanoyl-ACP  (cytosol)

108. 6-methyl-3-hydroxy-octanoyl-ACP hydro-lyase (rxn05365_c), EC 4.2.1.0
   6-methyl-3-hydroxy-octanoyl-ACP -> H2O + 6-methyl-trans-oct-2-enoyl-ACP  (cytosol)

109. 6-methyl-trans-oct-2-enoyl-ACP:NAD+ oxidoreductase (A-specific) (rxn05434_c), EC 1.3.1.0
   NADH + H+ + 6-methyl-trans-oct-2-enoyl-ACP -> NAD + 6-methyl-octanoyl-ACP  (cytosol)
   Genes: 1598_._299_._peg_._1511

110. 6-methyl-octanoyl-ACP:malonyl-[acyl-carrier-protein] C-acyltransferase (decarboxylating) (rxn05367_c), EC 2.3.1.0
   Malonyl-acyl-carrierprotein- + 6-methyl-octanoyl-ACP -> CO2 + ACP + 8-methyl-3-oxo-decanoyl-ACP  (cytosol)
   Genes: 1598_._299_._peg_._1517 and 1598_._299_._peg_._1521

111. 8-methyl-3-oxo-decanoyl-ACP:NADP+ oxidoreductase (rxn05368_c), EC 1.1.1.0
   NADPH + H+ + 8-methyl-3-oxo-decanoyl-ACP -> NADP + 8-methyl-3-hydroxy-decanoyl-ACP  (cytosol)

112. 8-methyl-3-hydroxy-decanoyl-ACP hydro-lyase (rxn05369_c), EC 4.2.1.0
   8-methyl-3-hydroxy-decanoyl-ACP -> H2O + 8-methyl-trans-dec-2-enoyl-ACP  (cytosol)

113. 8-methyl-trans-dec-2-enoyl-ACP:NAD+ oxidoreductase (A-specific) (rxn05435_c), EC 1.3.1.0
   NADH + H+ + 8-methyl-trans-dec-2-enoyl-ACP -> NAD + 8-methyl-decanoyl-ACP  (cytosol)
   Genes: 1598_._299_._peg_._1511

114. 8-methyl-decanoyl-ACP:malonyl-[acyl-carrier-protein] C-acyltransferase (decarboxylating) (rxn05371_c), EC 2.3.1.0
   Malonyl-acyl-carrierprotein- + 8-methyl-decanoyl-ACP -> CO2 + ACP + 10-methyl-3-oxo-dodecanoyl-ACP  (cytosol)
   Genes: 1598_._299_._peg_._1517 and 1598_._299_._peg_._1521

115. 10-methyl-3-oxo-dodecanoyl-ACP:NADP+ oxidoreductase (rxn05372_c), EC 1.1.1.0
   NADPH + H+ + 10-methyl-3-oxo-dodecanoyl-ACP -> NADP + 10-methyl-3-hydroxy-dodecanoyl-ACP  (cytosol)

116. 10-methyl-3-hydroxy-dodecanoyl-ACP hydro-lyase (rxn05373_c), EC 4.2.1.0
   10-methyl-3-hydroxy-dodecanoyl-ACP -> H2O + 10-methyl-trans-dodec-2-enoyl-ACP  (cytosol)

117. 10-methyl-trans-dodec-2-enoyl-ACP:NAD+ oxidoreductase (A-specific) (rxn05436_c), EC 1.3.1.0
   NADH + H+ + 10-methyl-trans-dodec-2-enoyl-ACP -> NAD + 10-methyl-dodecanoyl-ACP  (cytosol)
   Genes: 1598_._299_._peg_._1511

118. 10-methyl-dodecanoyl-ACP:malonyl-[acyl-carrier-protein] C-acyltransferase (decarboxylating) (rxn05375_c), EC 2.3.1.0
   Malonyl-acyl-carrierprotein- + 10-methyl-dodecanoyl-ACP -> CO2 + ACP + 12-methyl-3-oxo-tetra-decanoyl-ACP  (cytosol)
   Genes: 1598_._299_._peg_._1517 and 1598_._299_._peg_._1521

119. 12-methyl-3-oxo-tetra-decanoyl-ACP:NADP+ oxidoreductase (rxn05376_c), EC 1.1.1.0
   NADPH + H+ + 12-methyl-3-oxo-tetra-decanoyl-ACP -> NADP + 12-methyl-3-hydroxy-tetra-decanoyl-ACP  (cytosol)

120. 12-methyl-3-hydroxy-tetra-decanoyl-ACP hydro-lyase (rxn05377_c), EC 4.2.1.0
   12-methyl-3-hydroxy-tetra-decanoyl-ACP -> H2O + 12-methyl-trans-tetra-dec-2-enoyl-ACP  (cytosol)

121. 12-methyl-trans-tetra-dec-2-enoyl-ACP:NAD+ oxidoreductase (A-specific) (rxn05437_c), EC 1.3.1.0
   NADH + H+ + 12-methyl-trans-tetra-dec-2-enoyl-ACP -> NAD + 12-methyl-tetra-decanoyl-ACP  (cytosol)
   Genes: 1598_._299_._peg_._1511

122. 12-methyl-tetra-decanoyl-ACP:malonyl-[acyl-carrier-protein] C-acyltransferase (decarboxylating) (rxn05379_c), EC 2.3.1.0
   Malonyl-acyl-carrierprotein- + 12-methyl-tetra-decanoyl-ACP -> CO2 + ACP + 14-methyl-3-oxo-hexa-decanoyl-ACP  (cytosol)
   Genes: 1598_._299_._peg_._1517 and 1598_._299_._peg_._1521

123. 14-methyl-3-oxo-hexa-decanoyl-ACP:NADP+ oxidoreductase (rxn05380_c), EC 1.1.1.0
   NADPH + H+ + 14-methyl-3-oxo-hexa-decanoyl-ACP -> NADP + 14-methyl-3-hydroxy-hexa-decanoyl-ACP  (cytosol)

124. 14-methyl-3-hydroxy-hexa-decanoyl-ACP hydro-lyase (rxn05381_c), EC 4.2.1.0
   14-methyl-3-hydroxy-hexa-decanoyl-ACP -> H2O + 14-methyl-trans-hexa-dec-2-enoyl-ACP  (cytosol)

125. 14-methyl-trans-hexa-dec-2-enoyl-ACP:NAD+ oxidoreductase (A-specific) (rxn05438_c), EC 1.3.1.0
   NADH + H+ + 14-methyl-trans-hexa-dec-2-enoyl-ACP -> NAD + 14-methyl-hexa-decanoyl-ACP  (cytosol)
   Genes: 1598_._299_._peg_._1511

126. DNA replication (rxn13783_c)
   -> DNA replication  (cytosol)
   Genes: 1598_._299_._peg_._1001 and 1598_._299_._peg_._1016 and 1598_._299_._peg_._1157 and 1598_._299_._peg_._1240 and 1598_._299_._peg_._1246 and 1598_._299_._peg_._1853 and 1598_._299_._peg_._1858 and 1598_._299_._peg_._1859 and 1598_._299_._peg_._1868 and 1598_._299_._peg_._1882 and 1598_._299_._peg_._1885 and 1598_._299_._peg_._1886 and 1598_._299_._peg_._2038 and 1598_._299_._peg_._511 and 1598_._299_._peg_._513 and 1598_._299_._peg_._514 and 1598_._299_._peg_._519 and 1598_._299_._peg_._520 and 1598_._299_._peg_._659

127. ATP:guanidinoethyyl-methyl-phosphate phosphotransferase (rxn03046_c), EC 2.7.3.7
   ATP + Guanidinoethyl methyl phosphate <-> ADP + H+ + N'-Phosphoguanidinoethyl methyl phosphate  (cytosol)
   Genes: 1598_._299_._peg_._1235

128. O-Succinylbenzoyl-CoA 1,4-dihydroxy-2-naphthoate-lyase (rxn02898_c), EC 4.1.3.36
   Succinylbenzoyl-CoA -> CoA + 1-4-Dihydroxy-2-naphthoate  (cytosol)
   Genes: 1598_._299_._peg_._1172

129. ATP:D-ribose-5-phosphate 1-phosphotransferase (rxn00771_c), EC 2.7.1.18
   ATP + H+ + ribose-5-phosphate <-> ADP + Ribose 1,5-bisphosphate  (cytosol)
   Genes: 1598_._299_._peg_._852

130. isopentadecanoyl-lipoteichoic acid synthesis (n=24), linked, glucose substituted (rxn10304_c), EC 2.4.1.52
   24 UDP-glucose + Isopentadecanoyllipoteichoic acid (n=24), linked, unsubstituted <-> 24 UDP + Isopentadecanoyllipoteichoic acid (n=24), linked, glucose substituted  (cytosol)
   Genes: 1598_._299_._peg_._909

131. rxn03463 (rxn03463_c), EC 2.4.99.8
   CMP-N-acetylneuraminate + GT1a <-> CMP + H+ + GQ1  (cytosol)
   Genes: 1598_._299_._peg_._1024

132. Lactose galactohydrolase (rxn00816_c), EC 3.2.1.108, 3.2.1.23
   H2O + LACT <-> D-Glucose + Galactose  (cytosol)
   Genes: 1598_._299_._peg_._1287 or 1598_._299_._peg_._979 or 1598_._299_._peg_._1286 or 1598_._299_._peg_._979

133. Maltodextrin glucosidase (maltopentaose) (rxn08934_c)
   H2O + Maltopentaose <-> D-Glucose + Maltotetraose  (cytosol)
   Genes: 1598_._299_._peg_._912

134. Maltodextrin glucosidase (maltohexaose) (rxn08935_c)
   H2O + Maltohexaose <-> D-Glucose + Maltopentaose  (cytosol)
   Genes: 1598_._299_._peg_._912

135. Maltodextrin glucosidase (maltotetraose) (rxn08933_c)
   H2O + Maltotetraose <-> D-Glucose + Amylotriose  (cytosol)
   Genes: 1598_._299_._peg_._912

136. D-glucose aldose-ketose-isomerase (rxn00223_c), EC 5.3.1.5
   D-Glucose <-> D-Fructose  (cytosol)
   Genes: 1598_._299_._peg_._189

137. ATP:D-fructose 6-phosphotransferase (rxn00547_c), EC 2.7.1.1, 2.7.1.4
   ATP + D-Fructose <-> ADP + H+ + D-fructose-6-phosphate  (cytosol)
   Genes: 1598_._299_._peg_._1794

138. ITP:D-fructose-6-phosphate 1-phosphotransferase (rxn00557_c), EC 2.7.1.11
   ITP + D-fructose-6-phosphate <-> H+ + IDP + D-fructose-1,6-bisphosphate  (cytosol)
   Genes: 1598_._299_._peg_._1628 or 1598_._299_._peg_._2008 or 1598_._299_._peg_._569